One subsystem of Gut microbiome atlas model msp_0698, a genome-scale metabolic model of Faecalitalea cylindroides (metagenomic species pangenome msp_0698): 8 reactions.
The model file names no subsystems; reactions are grouped by the subsystem or pathway that their identifiers have in BiGG, VMH, KEGG or MetaCyc, so a group may be only a fragment of its pathway.

1. N6-Acetyl-LL-2,6-diaminoheptanedioate amidohydrolase, EC 3.5.1.47
   H2O + N-acetyl-LL-2,6-diaminopimelate => Acetate + LL-2,6-Diaminopimelate  (cytosol)

2. N-Succinyl-LL-2,6-diaminoheptanedioate amidohydrolase, EC 3.5.1.18
   H2O + N-Succinyl-L-2,6-diaminopimelate <=> Succinate + LL-2,6-Diaminopimelate  (cytosol)

3. LL-2,6-Diaminoheptanedioate 2-epimerase, EC 5.1.1.7
   LL-2,6-Diaminopimelate <=> meso-2,6-Diaminopimelate  (cytosol)

4. UDP-N-acetylmuramoyl-L-alanyl-D-glutamate:meso-2,6-, EC 6.3.2.13
   ATP + meso-2,6-Diaminopimelate + UDP-N-acetylmuramoyl-L-alanyl-D-glutamate => ADP + Phosphate + H+ + UDP-N-acetylmuramoyl-L-alanyl-D-gamma-glutamyl-meso-2-6-diaminopimelate  (cytosol)

5. UDP-N-acetylmuramoyl-L-alanyl-D-glutamyl-meso-2,6-, EC 6.3.2.10, 6.3.2.15
   ATP + Ala-Ala + UDP-N-acetylmuramoyl-L-alanyl-D-gamma-glutamyl-meso-2-6-diaminopimelate => ADP + Phosphate + H+ + UDP-N-acetylmuramoyl-L-alanyl-D-glutamyl-6-carboxy-L-lysyl-D-alanyl- D-alanine  (cytosol)

6. 2,3,4,5-Tetrahydrodipicolinate:NADP+ oxidoreductase, EC 1.3.1.26
   NADP + tetrahydrodipicolinate <=> NADPH + H+ + Dihydrodipicolinate  (cytosol)

7. Acetyl-CoA:L-2,3,4,5-tetrahydrodipicolinate N2-acetyltransferase, EC 2.3.1.89
   H2O + Acetyl-CoA + tetrahydrodipicolinate <=> CoA + L-2-Acetamido-6-oxopimelate  (cytosol)

8. Acetyl-L,L-diaminopimelate aminotransferase, EC 2.6.1.-
   2-Oxoglutarate + N-acetyl-LL-2,6-diaminopimelate <=> L-Glutamate + L-2-Acetamido-6-oxopimelate  (cytosol)

Subsystem: Lysine biosynthesis